Path2Models BMID000000140712: Carbon fixation pathways in prokaryotes
Organism: Neisseria meningitidis serogroup B (strain MC58)
21 reactions and 45 genes.
The model assigns no subsystems; reactions are grouped by the KEGG pathway of their KEGG reaction, so a group may be only a fragment of its pathway. Arrows are two-way because the pipeline did not curate directions.

- ADP + phosphate + succinyl-CoA(5-) <=> CoA + succinate(2-) + ATP in the intracellular. Succinate:CoA ligase (ADP-forming) (EC 6.2.1.4, 6.2.1.5), encoded by NMB0959 or NMB0960.
- H(+) + succinate(2-) + FAD <=> H(+) + FADH2 + fumarate(2-) in the intracellular. Succinate:(acceptor) oxidoreductase (EC 1.3.5.1, 1.3.99.1), encoded by NMB0948 or NMB0949 or NMB0950 or NMB0951.
- H2O + fumarate(2-) <=> (S)-malate in the intracellular. (S)-malate hydro-lyase (fumarate-forming) (EC 4.2.1.2), encoded by NMB1458 or NMB1613 or MetaCyc_GHGG_1498_MONOMER or MetaCyc_GHGG_1661_MONOMER.
- succinyl-CoA(5-) + (S)-malate <=> (S)-malyl-CoA + succinate(2-) in the intracellular. succinyl-CoA:malate CoA-transferase (EC 2.8.3.-), encoded by NMB0959 or NMB0960.
- H(+) + NADH(2-) + oxaloacetate <=> NAD(+) + (S)-malate in the intracellular. (S)-malate:NAD+ oxidoreductase (EC 1.1.1.299, 1.1.1.37, 1.1.1.38), no gene assigned.
- H(+) + NADH(2-) + (6R)-5,10-methylenetetrahydrofolate <=> 5-methyltetrahydrofolate(2-) + NAD(+) in the intracellular. 5-methyltetrahydrofolate:NAD+ oxidoreductase (EC 1.5.1.20), encoded by NMB0943 or MetaCyc_GHGG_980_MONOMER.
- H2O + cis-aconitate(3-) <=> isocitrate(3-) in the intracellular. isocitrate hydro-lyase (cis-aconitate-forming) (EC 4.2.1.3), encoded by NMB0433 or NMB1572.
- CO(2) + 2-oxoglutarate + NADPH <=> NADP(+) + isocitrate(3-) in the intracellular. Isocitrate:NADP+ oxidoreductase (decarboxylating) (EC 1.1.1.42), encoded by NMB0920.
- (6R)-5,10-methylenetetrahydrofolate + NADP(+) <=> (6R)-5,10-methenyltetrahydrofolate + NADPH in the intracellular. 5,10-methylenetetrahydrofolate:NADP+ oxidoreductase (EC 1.5.1.5), encoded by MetaCyc_GHGG_1894_MONOMER.
- H2O + (6R)-5,10-methenyltetrahydrofolate <=> H(+) + 10-formyltetrahydrofolate(2-) in the intracellular. 5,10-Methenyltetrahydrofolate 5-hydrolase (decyclizing) (EC 3.5.4.9, 6.3.4.3), encoded by MetaCyc_GHGG_1894_MONOMER.
- ATP + formate + (6S)-5,6,7,8-tetrahydrofolate <=> 10-formyltetrahydrofolate(2-) + ADP + phosphate in the intracellular. Formate:tetrahydrofolate ligase (ADP-forming) (EC 3.5.4.9, 6.3.4.3), encoded by NMB1839 or NMB0983 or NMB1566 or MetaCyc_GHGG_1894_MONOMER.
- H2O + cis-aconitate(3-) <=> citrate in the intracellular. citrate hydro-lyase (cis-aconitate-forming) (EC 4.2.1.3, 4.2.1.4), encoded by NMB0433 or NMB1572 or MetaCyc_GHGG_457_MONOMER or MetaCyc_GHGG_1613_MONOMER.
- CoA + citrate + ATP <=> acetyl-CoA(4-) + oxaloacetate + ADP + phosphate in the intracellular. acetyl-CoA:oxaloacetate C-acetyltransferase [(pro-S)-carboxymethyl-forming, ADP-phosphorylating] (EC 2.3.3.8, 4.1.3.6), encoded by NMB0954.
- CoA + acetyl phosphate(2-) <=> acetyl-CoA(4-) + phosphate in the intracellular. acetyl-CoA:phosphate acetyltransferase (EC 2.3.1.8), encoded by NMB0631 or MetaCyc_GHGG_657_MONOMER.
- H(+) + malonyl-CoA(5-) + ADP + phosphate <=> acetyl-CoA(4-) + ATP + bicarbonate in the intracellular. Acetyl-CoA:carbon-dioxide ligase (ADP-forming) (EC 6.4.1.2), encoded by NMB0679 or NMB1139 or NMB1177 or NMB1860 or NMB1861.
- H(+) + CO(2) + reduced ferredoxin + acetyl-CoA(4-) <=> CoA + oxidized ferredoxin + pyruvate in the intracellular. pyruvate:ferredoxin 2-oxidoreductase (CoA-acetylating) (EC 1.2.7.-, 1.2.7.1), encoded by NMB0947 or NMB0957 or NMB1341 or NMB1342 or NMB1344.
- 2 H(+) + CO(2) + 2 reduced ferredoxin + succinyl-CoA(5-) <=> CoA + 2 oxidized ferredoxin + 2-oxoglutarate in the intracellular. 2-oxoglutarate:ferredoxin oxidoreductase (decarboxylating) (EC 1.2.7.3), encoded by NMB0947 or NMB0955 or NMB0956 or NMB0957 or NMB1344.
- H2O + pyruvate + ATP <=> 2 H(+) + AMP + phosphoenolpyruvate + phosphate in the intracellular. ATP:pyruvate,water phosphotransferase (EC 2.7.9.2), encoded by NMB0618 or NMB0089 or MetaCyc_GHGG_644_MONOMER.
- H(+) + oxaloacetate + phosphate <=> CO(2) + H2O + phosphoenolpyruvate in the intracellular. phosphate:oxaloacetate carboxy-lyase (adding phosphate;phosphoenolpyruvate-forming) (EC 4.1.1.31), encoded by NMB2061.
- diphosphate(3-) + AMP + acetyl-CoA(4-) <=> CoA + acetate + ATP in the intracellular. Acetate:CoA ligase (AMP-forming) (EC 6.2.1.1), encoded by MetaCyc_GHGG_1596_MONOMER.
- acetyl phosphate(2-) + ADP <=> acetate + ATP in the intracellular. ATP:acetate phosphotransferase (EC 2.7.2.1, 2.7.2.15), encoded by NMB0435 or NMB1518 or MetaCyc_GHGG_459_MONOMER or MetaCyc_GHGG_1558_MONOMER.